AGORA2 Helicobacter pylori 35A: NAD metabolism
Organism: Helicobacter pylori 35A
15 reactions and 13 genes.
Reactions are grouped by the subsystem they have in other AGORA2 strains.

reaction | equation | compartment | EC | gene rule | PMID
L-aspartate oxidase | L-aspartate + Fumarate → proton + Iminoaspartate + Succinate | cytoplasm | 1.4.3.16 | - | -
quinolinate synthase | Dihydroxyacetone phosphate + Iminoaspartate → 2 Water + hydrogenphosphate + quinolinate(2-) | cytoplasm | 4.1.99.- | 585535.5.260.peg | -
Nicotinate-Nucleotide Diphosphorylase (Carboxylating) | 2 proton + 5-Phospho-alpha-D-ribose 1-diphosphate + quinolinate(2-) → Carbon dioxide + Nicotinate D-ribonucleotide + Diphosphate | cytoplasm | 2.4.2.19 | 585535.5.261.peg | -
Nicotinate-Nucleotide Adenylyltransferase | ATP + proton + Nicotinate D-ribonucleotide → Deamino-NAD+ + Diphosphate | cytoplasm | 2.7.7.1, 2.7.7.18 | 585535.5.1550.peg | -
NAD synthase (nh3) | ATP + Deamino-NAD+ + Ammonium → AMP + proton + Nicotinamide adenine dinucleotide + Diphosphate | cytoplasm | 6.3.1.5, 6.3.5.1 | 585535.5.577.peg | -
Deamino-NAD+ Nucleotidohydrolase | Deamino-NAD+ + Water ⇌ AMP + 2 proton + Nicotinate D-ribonucleotide | cytoplasm | 3.6.1.9 | WP_000708936.1 | -
Nicotinate-nucleotide dimethylbenzimidazole phosphoribosyltransferase | 5,6-Dimethylbenzimidazole + Nicotinate D-ribonucleotide → N1-(5-Phospho-alpha-D-ribosyl)-5,6-dimethylbenzimidazole + proton + Nicotinate | cytoplasm | 2.4.2.21 | - | -
NAPRTase | proton + Nicotinate + 5-Phospho-alpha-D-ribose 1-diphosphate → Nicotinate D-ribonucleotide + Diphosphate | cytoplasm | 2.4.2.11 | WP_000559495.1 | -
nucleotide phosphatase | proton + Nicotinate + alpha-D-Ribose 1-phosphate ⇌ Nicotinate D-ribonucleoside + hydrogenphosphate | cytoplasm | 2.4.2.1 | HMPREF4655_RS06665 or WP_000923119.1 or WP_000725401.1 or WP_000187751.1 | -
NAD diphosphatase | Water + Nicotinamide adenine dinucleotide → AMP + 2 proton + NMN | cytoplasm | 3.6.1.22, 3.6.1.9 | WP_000708936.1 | -
nicotinamide-nucleotide adenylyltransferase | ATP + proton + NMN → Nicotinamide adenine dinucleotide + Diphosphate | cytoplasm | 2.7.7.1, 2.7.7.18 | HMPREF4655_RS07480 | -
NMN phosphatase | ADP + proton + NMN → ATP + N-Ribosylnicotinamide | cytoplasm | 3.1.3.2 | HMPREF4655_RS02910 | -
Purine-Nucleoside Phosphorylase | hydrogenphosphate + N-Ribosylnicotinamide ⇌ proton + Nicotinamide + alpha-D-Ribose 1-phosphate | cytoplasm | 2.4.2.-, 2.4.2.1 | HMPREF4655_RS06665 or WP_000923119.1 or WP_000725401.1 or WP_000187751.1 | -
NAD Kinase | ATP + Nicotinamide adenine dinucleotide → ADP + proton + Nicotinamide adenine dinucleotide phosphate | cytoplasm | 2.7.1.23 | HMPREF4655_RS00670 | -
NAD kinase (dTTP) | dTTP + Nicotinamide adenine dinucleotide → dTDP + proton + Nicotinamide adenine dinucleotide phosphate | cytoplasm | 2.7.1.23 | HMPREF4655_RS00670 | -

Genes: WP_000708936.1, HMPREF4655_RS00670, 585535.5.577.peg, WP_000559495.1, HMPREF4655_RS07480, HMPREF4655_RS02910, 585535.5.1550.peg, 585535.5.261.peg, HMPREF4655_RS06665, WP_000923119.1, WP_000725401.1, WP_000187751.1, 585535.5.260.peg